BiGGr 562_55115: genome-scale metabolic model of Escherichia coli (genome 562.55115)
A strain model in the BiGGr repository.

The model has 2733 reactions, 1935 metabolites and 1491 genes. Metabolites by compartment: cytosol 1126, periplasm 467, extracellular space 342.
The model file names no subsystems; reactions are grouped by the subsystem or pathway that their identifiers have in BiGG, VMH, KEGG or MetaCyc, so a group may be only a fragment of its pathway.

Subsystems (reactions, genes):
- Transport, Inner Membrane: 365, 284
- Extracellular exchange: 331, 0
- Transport, Outer Membrane Porin: 275, 8
- Glycerophospholipid Metabolism: 246, 25
- Alternate Carbon Metabolism: 233, 211
- Cofactor and Prosthetic Group Biosynthesis: 221, 185
- Nucleotide Salvage Pathway: 150, 100
- Cell Envelope Biosynthesis: 138, 57
- Inorganic Ion Transport and Metabolism: 118, 82
- Lipopolysaccharide Biosynthesis / Recycling: 72, 46
- Transport, Outer Membrane: 58, 27
- Oxidative Phosphorylation: 52, 105
- Membrane Lipid Metabolism: 43, 17
- Arginine and Proline Metabolism: 39, 40
- Murein Recycling: 38, 40
- Purine and Pyrimidine Biosynthesis: 29, 25
- Unassigned: 26, 36
- Tyrosine, Tryptophan, and Phenylalanine Metabolism: 24, 24
- Glycolysis/Gluconeogenesis: 23, 37
- Threonine and Lysine Metabolism: 20, 26
- Glycine and Serine Metabolism: 19, 21
- Methionine Metabolism: 19, 19
- Reactions with no subsystem: 19, 33
- Nitrogen Metabolism: 17, 19
- Valine, Leucine, and Isoleucine Metabolism: 16, 16
- Murein Biosynthesis: 15, 18
- Citric Acid Cycle: 14, 22
- Cysteine Metabolism: 14, 27
- Pentose Phosphate Pathway: 12, 14
- Pyruvate Metabolism: 10, 37
- Histidine Metabolism: 10, 9
- Alanine and Aspartate Metabolism: 9, 13
- Methylglyoxal Metabolism: 9, 10
- Folate Metabolism: 9, 10
- Anaplerotic Reactions: 8, 11
- Metabolite Repair: 8, 2
- Glutamate Metabolism: 6, 9
- Intracellular demand: 6, 0
- Glyoxylate Metabolism: 5, 4
- Biomass and maintenance functions: 4, 2
- tRNA Charging: 1, 1
- Vitamin B6 metabolism: 1, 1
- Lipopolysaccharide Biosynthesis Recycling: 1, 1

Biomass reaction Biomass reaction: 0.000223 (6R)-10-formyltetrahydrofolate(2-) [cytosol] + 2.6e-05 di-mu-sulfido-diiron(2+) [cytosol] + 0.000223 3-(all-trans-octaprenyl)benzene-1,2-diol [cytosol] + 0.00026 tetra-mu3-sulfido-tetrairon(2+) [cytosol] + 0.000223 Flavin adenine dinucleotide oxidized [cytosol] + 0.013894 Two disacharide linked murein units, pentapeptide crosslinked tetrapeptide (A2pm->D-ala) (middle of chain) [periplasm] + 0.075214 Phosphatidylethanolamine (dihexadec-9enoyl, n-C16:1) [periplasm] + 0.513689 L-alanine [cytosol] + 0.000223 (S)-S-adenosyl-L-methionine [cytosol] + 0.295792 L-argininium(1+) [cytosol] + 0.241055 L-asparagine [cytosol] + 0.241055 L-aspartate(1-) [cytosol] + 75.5522 ATP(4-) [cytosol] + 2e-06 biotinate [cytosol] + 0.005205 calcium(2+) [cytosol] + 0.005205 chloride [cytosol] + 0.000576 coenzyme A(4-) [cytosol] + 2.5e-05 cobalt(2+) [cytosol] + 0.133508 CTP(4-) [cytosol] + 0.000709 copper(2+) [cytosol] + 0.09158 L-cysteine zwitterion [cytosol] + 0.026166 dATP(4-) [cytosol] + 0.027017 dCTP(4-) [cytosol] + 0.027017 dGTP(4-) [cytosol] + 0.026166 dTTP(4-) [cytosol] + 0.006715 iron(2+) [cytosol] + 0.007808 iron(3+) [cytosol] + 0.26316 L-glutamine [cytosol] + 0.26316 L-glutamate(1-) [cytosol] + 0.612638 glycine [cytosol] + 0.215096 GTP(4-) [cytosol] + 70.0288 water [cytosol] + 0.094738 L-histidine zwitterion [cytosol] + 0.290529 L-isoleucine zwitterion [cytosol] + 0.195193 potassium(1+) [cytosol] + 0.019456 (KDO)2-lipid IVA(6-) [extracellular space] + 0.450531 L-leucine zwitterion [cytosol] + 0.343161 L-lysinium(1+) [cytosol] + 0.153686 L-methionine [cytosol] + 0.008675 magnesium(2+) [cytosol] + 0.000223 (6R)-5,10-methylenetetrahydrofolate(2-) [cytosol] + 0.000691 manganese(2+) [cytosol] + 7e-06 molybdate [cytosol] + 0.001831 NAD(1-) [cytosol] + 0.000447 NADP(3-) [cytosol] + 0.013013 ammonium [cytosol] + 0.000323 nickel(2+) [cytosol] + 0.063814 1,2-dihexadecanoyl-sn-glycero-3-phosphoethanolamine zwitterion [periplasm] + 0.185265 L-phenylalanine zwitterion [cytosol] + 0.000223 ferroheme b(2-) [cytosol] + 0.221055 L-proline [cytosol] + 0.000223 pyridoxal 5'-phosphate(2-) [cytosol] + 0.000223 riboflavin [cytosol] + 0.215792 L-serine [cytosol] + 0.000223 siroheme(8-) [cytosol] + 0.004338 sulfate [cytosol] + 9.8e-05 succinyl-CoA(5-) [cytosol] + 0.000223 (6S)-5,6,7,8-tetrahydrofolate(2-) [cytosol] + 0.000223 thiamine(1+) diphosphate(3-) [cytosol] + 0.253687 L-threonine zwitterion [cytosol] + 0.056843 L-tryptophan zwitterion [cytosol] + 0.137896 L-tyrosine [cytosol] + 5.5e-05 ditrans,polycis-undecaprenyl diphosphate(3-) [cytosol] + 0.144104 UTP(4-) [cytosol] + 0.423162 L-valine zwitterion [cytosol] + 0.000341 zinc(2+) [cytosol] => 75.3772 ADP(3-) [cytosol] + 75.3772 hydron [cytosol] + 75.3732 hydrogenphosphate [cytosol] + 0.773903 diphosphate(3-) [cytosol]

Biomass reaction Biomass reaction: 0.000223 (6R)-10-formyltetrahydrofolate(2-) [cytosol] + 0.000223 2-demethylmenaquinol-8 [cytosol] + 2.5e-05 di-mu-sulfido-diiron(2+) [cytosol] + 0.000248 tetra-mu3-sulfido-tetrairon(2+) [cytosol] + 0.000223 5-Methyltetrahydrofolate [cytosol] + 0.002944 Cardiolipin (tetrahexadecanoyl, n-C16:0) [periplasm] + 0.00229 Cardiolipin (tetrahexadec-9-enoyl, n-C16:1) [periplasm] + 0.00118 Cardiolipin (tetraoctadec-11-enoyl, n-C18:1) [periplasm] + 0.008151 Core oligosaccharide lipid A [extracellular space] + 0.000223 Flavin adenine dinucleotide oxidized [cytosol] + 0.154187 Glycogen [cytosol] + 3e-06 Lipoate (protein bound) [cytosol] + 7e-06 Molybdopterin cytosine dinucleotide [cytosol] + 7e-06 Molybdopterin guanine dinucleotide [cytosol] + 0.001345 Two linked disacharide tripeptide murein units (uncrosslinked, middle of chain) [periplasm] + 0.000605 Two disacharide linked murein units, tripeptide crosslinked tetrapeptide (A2pm->D-ala) (middle of chain) [periplasm] + 0.005381 Two linked disacharide tetrapeptide murein units (uncrosslinked, middle of chain) [periplasm] + 0.005448 Two disacharide linked murein units, tetrapeptide corsslinked tetrapeptide (A2pm->D-ala) (middle of chain) [periplasm] + 0.000673 Three disacharide linked murein units (tetrapeptide crosslinked tetrapeptide (A2pm->D-ala) & tetrapeptide corsslinked tetrapeptide (A2pm->D-ala)) (middle of chain) [periplasm] + 0.03435 Phosphatidylethanolamine (dihexadec-9enoyl, n-C16:1) [periplasm] + 0.017704 Phosphatidylethanolamine (dioctadec-11-enoyl, n-C18:1) [periplasm] + 0.010599 Phosphatidylglycerol (dihexadecanoyl, n-C16:0) [periplasm] + 0.008244 Phosphatidylglycerol (dihexadec-9-enoyl, n-C16:1) [periplasm] + 0.004249 Phosphatidylglycerol (dioctadec-11-enoyl, n-C18:1) [periplasm] + 0.000279 acetyl-CoA(4-) [cytosol] + 0.000223 cobamamide [cytosol] + 0.499149 L-alanine [cytosol] + 0.000223 (S)-S-adenosyl-L-methionine [cytosol] + 0.28742 L-argininium(1+) [cytosol] + 0.234232 L-asparagine [cytosol] + 0.234232 L-aspartate(1-) [cytosol] + 75.5522 ATP(4-) [cytosol] + 2e-06 biotinate [cytosol] + 0.004952 calcium(2+) [cytosol] + 0.000223 chorismate(2-) [cytosol] + 0.004952 chloride [cytosol] + 0.000168 coenzyme A(4-) [cytosol] + 2.4e-05 cobalt(2+) [cytosol] + 0.129799 CTP(4-) [cytosol] + 0.000674 copper(2+) [cytosol] + 0.088988 L-cysteine zwitterion [cytosol] + 0.024805 dATP(4-) [cytosol] + 0.025612 dCTP(4-) [cytosol] + 0.025612 dGTP(4-) [cytosol] + 0.024805 dTTP(4-) [cytosol] + 0.000223 enterobactin [cytosol] + 0.006388 iron(2+) [cytosol] + 0.007428 iron(3+) [cytosol] + 0.255712 L-glutamine [cytosol] + 0.255712 L-glutamate(1-) [cytosol] + 0.595297 glycine [cytosol] + 0.000223 glutathionate(1-) [cytosol] + 0.209121 GTP(4-) [cytosol] + 70.0288 water [cytosol] + 0.000223 ferroheme o(2-) [cytosol] + 0.092056 L-histidine zwitterion [cytosol] + 0.282306 L-isoleucine zwitterion [cytosol] + 0.18569 potassium(1+) [cytosol] + 0.437778 L-leucine zwitterion [cytosol] + 0.333448 L-lysinium(1+) [cytosol] + 3.1e-05 malonyl-CoA(5-) [cytosol] + 0.149336 L-methionine [cytosol] + 0.008253 magnesium(2+) [cytosol] + 0.000223 (6R)-5,10-methylenetetrahydrofolate(2-) [cytosol] + 0.000658 manganese(2+) [cytosol] + 7e-06 molybdate [cytosol] + 0.000223 menaquinol-8 [cytosol] + 0.001787 NAD(1-) [cytosol] + 4.5e-05 NADH(2-) [cytosol] + 0.000112 NADP(3-) [cytosol] + 0.000335 NADPH(4-) [cytosol] + 0.012379 ammonium [cytosol] + 0.000307 nickel(2+) [cytosol] + 0.044164 1,2-dihexadecanoyl-sn-glycero-3-phosphoethanolamine zwitterion [periplasm] + 0.180021 L-phenylalanine zwitterion [cytosol] + 0.000223 ferroheme b(2-) [cytosol] + 0.214798 L-proline [cytosol] + 0.03327 1,4-butanediammonium [cytosol] + 0.000223 pyridoxal 5'-phosphate(2-) [cytosol] + 0.000223 ubiquinol-8 [cytosol] + 0.000223 riboflavin [cytosol] + 0.209684 L-serine [cytosol] + 0.000223 siroheme(8-) [cytosol] + 0.004126 sulfate [cytosol] + 0.006744 spermidine(3+) [cytosol] + 9.8e-05 succinyl-CoA(5-) [cytosol] + 0.000223 (6S)-5,6,7,8-tetrahydrofolate(2-) [cytosol] + 0.000223 thiamine(1+) diphosphate(3-) [cytosol] + 0.246506 L-threonine zwitterion [cytosol] + 0.055234 L-tryptophan zwitterion [cytosol] + 0.133993 L-tyrosine [cytosol] + 5.5e-05 ditrans,polycis-undecaprenyl diphosphate(3-) [cytosol] + 0.140101 UTP(4-) [cytosol] + 0.411184 L-valine zwitterion [cytosol] + 0.000324 zinc(2+) [cytosol] => 75.3772 ADP(3-) [cytosol] + 75.3772 hydron [cytosol] + 75.3732 hydrogenphosphate [cytosol] + 0.749831 diphosphate(3-) [cytosol]